One subsystem of AGORA2 Escherichia coli DEC14B, a genome-scale metabolic model of Escherichia coli DEC14B, version 2.01: 8 reactions and 12 genes.

- 2-Dehydro-3-deoxy-L-pentonate -> 2,5-Dioxopentanoate + H2O in the cytosol. 2-Dehydro-3-deoxy-L-arabinonate hydro-lyase (EC 4.2.1.43), encoded by BE76_RS12285 or BE76_RS12210 or WP_000048153.1 or WP_001140913.1.
- L-ascorbate-6-phosphate + H2O -> 3-keto-L-gulonate-6-phosphate + H+ in the cytosol. L-ascorbate 6-phosphate lactonase (EC 3.1.1.-), encoded by BE76_RS00900.
- D-Galactarate -> 5-Dehydro-4-deoxy-D-glucarate + H2O in the cytosol. galactarate dehydratase (EC 4.2.1.42), encoded by BE76_RS06770 or (WP_001226604.1 or BE76_RS03490).
- 5-Dehydro-4-deoxy-D-glucarate -> 2-Hydroxy-3-oxopropanoate + Pyruvate in the cytosol. 5-dehydro-4-deoxyglucarate aldolase (EC 4.1.2.20), encoded by BE76_RS06780.
- 2-Hydroxy-3-oxopropanoate + Pyruvate <-> 2-Dehydro-3-deoxy-D-glucarate in the cytosol. 2-dehydro-3-deoxyglucarate aldolase (EC 4.1.2.20), encoded by BE76_RS06780.
- D-glucarate(2-) -> 5-Dehydro-4-deoxy-D-glucarate + H2O in the cytosol. glucarate dehydratase (EC 4.2.1.40), encoded by WP_000098237.1 or BE76_RS08665.
- D-glucarate(2-) -> 2-Dehydro-3-deoxy-D-glucarate + H2O in the cytosol. D-glucarate hydro-lyase (EC 4.2.1.40), encoded by BE76_RS08665 or WP_000098237.1.
- L-gulono-1,4-lactone + H2O <-> L-gulonate + H+ in the cytosol. L-Gulono-1,4-lactone lactonohydrolase, encoded by WP_000635545.1.

Genes: BE76_RS12285, BE76_RS12210, WP_000048153.1, WP_001140913.1, BE76_RS06780, BE76_RS00900, BE76_RS06770, WP_001226604.1, BE76_RS03490, WP_000098237.1, BE76_RS08665, WP_000635545.1

Subsystem: Ascorbate and aldarate metabolism